One subsystem of Caccovivens_sp944383685_corn_gapFilled_adapted (ParkinsonLab/Chicken_microbiome), a genome-scale metabolic model of an organism or community that the file does not name: 11 reactions and 3 genes.

- 2-Phospho-D-glycerate <-> H2O + Phosphoenolpyruvate in the cytosol. 2-phospho-D-glycerate hydro-lyase (phosphoenolpyruvate-forming) (EC 4.2.1.11), encoded by k141_53_2047_3309.
- ADP + H+ + Phosphoenolpyruvate -> ATP + Pyruvate in the cytosol. ATP:pyruvate 2-O-phosphotransferase (EC 2.7.1.40), encoded by k141_68_4067_2682.
- H+ + Phosphoenolpyruvate + GDP -> Pyruvate + GTP in the cytosol. GTP:pyruvate 2-O-phosphotransferase (EC 2.7.1.40), encoded by k141_68_4067_2682.
- H+ + Phosphoenolpyruvate + CDP -> Pyruvate + CTP in the cytosol. CTP:pyruvate 2-O-phosphotransferase (EC 2.7.1.40), encoded by k141_68_4067_2682.
- H+ + Phosphoenolpyruvate + UDP -> Pyruvate + UTP in the cytosol. UTP:pyruvate 2-O-phosphotransferase (EC 2.7.1.40), encoded by k141_68_4067_2682.
- H+ + Phosphoenolpyruvate + IDP -> Pyruvate + ITP in the cytosol. ITP:pyruvate 2-O-phosphotransferase (EC 2.7.1.40), encoded by k141_68_4067_2682.
- H+ + Phosphoenolpyruvate + dADP -> Pyruvate + dATP in the cytosol. dATP:pyruvate 2-O-phosphotransferase (EC 2.7.1.40), encoded by k141_68_4067_2682.
- H+ + Phosphoenolpyruvate + dGDP -> Pyruvate + dGTP in the cytosol. dGTP:pyruvate 2-O-phosphotransferase (EC 2.7.1.40), encoded by k141_68_4067_2682.
- H+ + Phosphoenolpyruvate + NDP -> Pyruvate + NTP in the cytosol. NTP:pyruvate O2-phosphotransferase (EC 2.7.1.40), encoded by k141_68_4067_2682.
- 2-Phospho-D-glycerate <-> 3-Phosphoglycerate in the cytosol. 2-Phospho-D-glycerate 2,3-phosphomutase (EC 5.4.2.12), encoded by k141_166_17231_18607.
- 3-Phospho-D-erythronate <-> H2O + Phosphoenol-4-deoxy-3-tetrulosonate in the cytosol. 3-Phospho-D-erythronate hydro-lyase (EC 4.2.1.11), encoded by k141_53_2047_3309.

Subsystem: Entner-Doudoroff pathway III (semi-phosphorylative)